521006.8 (emmamglass/Bacterial_Pathogens_GENRE_Database): Streptomycin biosynthesis
Organism: Neisseria gonorrhoeae NCCP11945
6 reactions and 8 genes.
The model file names no subsystems; reactions are grouped by the subsystem or pathway that their identifiers have in BiGG, VMH, KEGG or MetaCyc, so a group may be only a fragment of its pathway.
The model names genes by KEGG entries, such as ngk:NGK_1235. These are probably homologs, not this organism's own genes.

1. Myo-Inositol-1(Or 4)-Monophosphatase (rxn28001_c), EC 3.1.3.25
   Inositol 3-phosphate + H2O -> Phosphate + L-Inositol  (cytosol)
   Genes: ngk:NGK_1235 or nme:NMB1924

2. Dttp:Alpha-D-Glucose-1-Phosphate Thymidylyltransferase (rxn33715_c), EC 2.7.7.24
   Glucose-1-phosphate + TTP <-> PPi + dTDPglucose  (cytosol)
   Genes: ngo:NGO1898

3. Dtdp-Glucose 4,6-Dehydratase (rxn33182_c), EC 4.2.1.46
   dTDPglucose -> dTDP-4-oxo-6-deoxy-D-glucose + H2O  (cytosol)
   Genes: ngo:NGO1897

4. dTDP-4-dehydro-6-deoxy-D-glucose 3,5-epimerase (rxn02000_c), EC 5.1.3.13
   dTDP-4-oxo-6-deoxy-D-glucose <-> dTDP-4-oxo-L-rhamnose  (cytosol)
   Genes: ngk:NGK_2360

5. Dtdp-4-Dehydrorhamnose Reductase (rxn32259_c), EC 1.1.1.133
   dTDP-4-oxo-L-rhamnose + NADPH + H+ <-> dTDP-rhamnose + NADP  (cytosol)
   Genes: ngo:NGO0332

6. Hexokinase (rxn34232_c), EC 2.7.1.1, 2.7.1.2
   ATP + D-Glucose <-> ADP + H+ + D-glucose-6-phosphate  (cytosol)
   Genes: pkt:AT984_10380 or ngk:NGK_1172

Genes: ngk:NGK_1235, nme:NMB1924, ngo:NGO0332, ngo:NGO1898, pkt:AT984_10380, ngk:NGK_1172, ngo:NGO1897, ngk:NGK_2360